Pathway: Monobactam biosynthesis - Bacillus velezensis JS25R
KEGG pathway bmp00261
Organism: Bacillus velezensis JS25R (Prokaryotes > Bacteria > Bacilli > Bacillus)
Derived from the reference map by orthology, which does not show that the pathway is active here.
Class: Metabolism > Biosynthesis of other secondary metabolites

Monobactams are beta-lactam antibiotics containing a monocyclic beta-lactam nucleus, which is structurally different from penicillin and cephalosporin core structures with another fused ring. This diagram shows biosynthesis of nocardicin A, a naturally occurring monobactam, via the pentapeptide formed by condensation of L-4-hydroxyphenylglycine (L-pHPG), L-arginine and L-serine. Other naturally occurring monobactams are also shown but the biosynthetic pathway is not yet fully characterized. Sulfazecin and other 3-aminomonobactamic acid derivatives are derived from serine or threonine, and tabtoxinine-beta-lactam is a phytotoxin. Aztreonam, a synthetic monobactam originally isolated as SQ 26,180 from Chromobacterium violaceum, is the first clinically used monobactam.

Reactions:
- L-4-Hydroxyphenylglycine + L-Arginine + L-Serine => Nocardicin G. 5 ATP + 3 L-4-Hydroxyphenylglycine + L-Arginine + L-Serine + H2O <=> 5 AMP + 5 Diphosphate + Nocardicin G + L-4-Hydroxyphenylglycyl-L-arginine (R10880). Catalysed by MbtH protein: NG74_03050.
- L-Aspartate => 4-Phospho-L-aspartate. ATP + L-Aspartate <=> ADP + 4-Phospho-L-aspartate (R00480, EC 2.7.2.4). Catalysed by aspartate kinase: yclM (NG74_00381), lysC_1 (NG74_01721), lysC_2 (NG74_02692).
- Sulfate => Adenylyl sulfate. ATP + Sulfate <=> Diphosphate + Adenylyl sulfate (R00529, EC 2.7.7.4). Catalysed by sulfate adenylyltransferase: sat (NG74_01605).
- Pyruvate + L-Aspartate 4-semialdehyde => (2S,4S)-4-Hydroxy-2,3,4,5-tetrahydrodipicolinate. L-Aspartate 4-semialdehyde + Pyruvate <=> (2S,4S)-4-Hydroxy-2,3,4,5-tetrahydrodipicolinate + H2O (R10147, EC 4.3.3.7). Catalysed by 4-hydroxy-tetrahydrodipicolinate synthase: dapA_1 (NG74_00544), dapA_2 (NG74_01722).
- (2S,4S)-4-Hydroxy-2,3,4,5-tetrahydrodipicolinate => 2,3,4,5-Tetrahydrodipicolinate. 2,3,4,5-Tetrahydrodipicolinate + NAD+ + H2O <=> (2S,4S)-4-Hydroxy-2,3,4,5-tetrahydrodipicolinate + NADH + H+ (R04198, EC 1.17.1.8). Catalysed by 4-hydroxy-tetrahydrodipicolinate reductase: dapB (NG74_02163).
- (2S,4S)-4-Hydroxy-2,3,4,5-tetrahydrodipicolinate => 2,3,4,5-Tetrahydrodipicolinate. 2,3,4,5-Tetrahydrodipicolinate + NADP+ + H2O <=> (2S,4S)-4-Hydroxy-2,3,4,5-tetrahydrodipicolinate + NADPH + H+ (R04199, EC 1.17.1.8). Catalysed by 4-hydroxy-tetrahydrodipicolinate reductase: dapB.

Other genes on the map:
- asd_2 (NG74_01720): Aspartate-semialdehyde dehydrogenase [K00133; EC 1.2.1.11]
